KBase model GCF_000195955.2: Inorganic Ion Transport and Metabolism
Organism: Mycobacterium tuberculosis H37Rv
9 reactions and 27 genes.
The model file names no subsystems; reactions are grouped by the subsystem or pathway that their identifiers have in BiGG, VMH, KEGG or MetaCyc, so a group may be only a fragment of its pathway.

1. nitrite transport in via proton symport, reversible
   H+ [extracellular space] + Nitrite [extracellular space] <-> H+ [cytosol] + Nitrite [cytosol]
   Genes: narK1 and narK3 and narU

2. Cadmium-translocating P-type ATPase, EC 3.6.3.3, 3.6.3.46, 3.A.3.-.-
   H2O [cytosol] + ATP [cytosol] + Cd2+ [cytosol] -> ADP [cytosol] + Phosphate [cytosol] + H+ [cytosol] + Cd2+ [extracellular space]
   Genes: ctpV and ctpD and ctpA and ctpB and ctpJ and ctpG

3. phosphate-transporting ATPase, EC 3.6.3.27, 3.A.1.7.-, 7.3.2.1
   H2O [cytosol] + ATP [cytosol] + Phosphate [extracellular space] <-> ADP [cytosol] + 2 Phosphate [cytosol] + H+ [cytosol]
   Genes: pstS2 and pstC2 and pstA1 and pstS3 and pstA2 and pstB and pstC1 and phoT and pstS1

4. zinc transport via ABC system, EC 3.A.1.15.-, 7.2.2.s
   H2O [cytosol] + ATP [cytosol] + Zn2+ [extracellular space] -> ADP [cytosol] + Phosphate [cytosol] + Zn2+ [cytosol] + H+ [cytosol]
   Genes: Rv2060 and Rv2059

5. K(+)-importing ATPase, EC 3.6.3.10, 3.6.3.12, 7.2.2.d
   H2O [cytosol] + ATP [cytosol] + K+ [extracellular space] -> ADP [cytosol] + Phosphate [cytosol] + H+ [cytosol] + K+ [cytosol]
   Genes: kdpB or kdpA or kdpC

6. sulfate-transporting ATPase, EC 3.6.3.25
   H2O [cytosol] + ATP [cytosol] + Sulfate [extracellular space] -> ADP [cytosol] + Phosphate [cytosol] + Sulfate [cytosol] + H+ [cytosol]
   Genes: cysA1 and cysW and subI and cysT

7. ATP phosphohydrolase (ferric-ion-transporting), EC 3.6.3.30, 7.2.2.e
   H2O [cytosol] + ATP [cytosol] + fe3 [extracellular space] -> ADP [cytosol] + Phosphate [cytosol] + H+ [cytosol] + fe3 [cytosol]

8. Mercury (Hg+2) ABC transporter
   H2O [cytosol] + ATP [cytosol] + Hg2+ [cytosol] -> ADP [cytosol] + Phosphate [cytosol] + H+ [cytosol] + Hg2+ [extracellular space]
   Genes: ctpV and ctpD and ctpA and ctpB and ctpJ and ctpG

9. thiosulfate transport via ABC system, EC 3.6.3.25, 7.3.2.d
   H2O [cytosol] + ATP [cytosol] + H2S2O3 [extracellular space] -> ADP [cytosol] + Phosphate [cytosol] + H+ [cytosol] + H2S2O3 [cytosol]
   Genes: subI or cysA1

Genes: narK1, narK3, narU, ctpV, ctpD, ctpA, ctpB, ctpJ, ctpG, pstS2, pstC2, pstA1, pstS3, pstA2, pstB, pstC1, phoT, pstS1, Rv2060, Rv2059, kdpB, kdpA, kdpC, cysA1, cysW, subI, cysT